Lactobacillus reuteri strain TMW1.656 (Tjmoutinho/Lactobacillus): Porphyrin and chlorophyll metabolism
Organism: Limosilactobacillus reuteri
14 reactions and 2 genes.
The model file names no subsystems; reactions are grouped by the subsystem or pathway that their identifiers have in BiGG, VMH, KEGG or MetaCyc, so a group may be only a fragment of its pathway.

1. L-Glutamate:tRNA(Glu) ligase (AMP-forming), EC 6.1.1.17, 6.1.1.24
   ATP + L-Glutamate + tRNA-Glu => PPi + AMP + H+ + L-Glutamyl-tRNA-Glu  (cytosol)
   Genes: 1598__SBML_DOT[SBML_DOT__peg_._1021

2. protoheme ferro-lyase (protoporphyrin-forming), EC 4.99.1.1
   Protoporphyrin + Fe2+ <=> Heme + 2 H+  (cytosol)
   Genes: 1598__SBML_DOT[SBML_DOT__peg_._1421

3. Nicotinate-nucleotide:dimethylbenzimidazole phospho-D-ribosyltransferase, EC 2.4.2.21
   Nicotinate ribonucleotide + Dimethylbenzimidazole => H+ + Niacin + alpha-Ribazole 5'-phosphate  (cytosol)

4. alpha-ribazole 5-phosphate phosphatase, EC 3.1.3.73
   H2O + alpha-Ribazole 5'-phosphate => Phosphate + alpha-Ribazole  (cytosol)

5. Adenosylcobalamin 5'-phosphate synthase, EC 2.7.8.26
   alpha-Ribazole + Adenosylcobinamide-GDP => H+ + GMP + Calomide  (cytosol)

6. ATP:cobinamide Cobeta-adenosyltransferase, EC 2.5.1.17
   ATP + H+ + Cobinamide => Triphosphate + Adenosyl cobinamide  (cytosol)

7. Adenosyl cobinamide kinase, EC 2.7.1.156
   ATP + Adenosyl cobinamide => ADP + H+ + Adenosyl cobinamide phosphate  (cytosol)

8. Adenosyl cobinamide phosphate guanyltransferase, EC 2.7.7.62
   GTP + Adenosyl cobinamide phosphate => PPi + H+ + Adenosylcobinamide-GDP  (cytosol)

9. Protoporphyrinogen-IX:oxygen oxidoreductase, EC 1.3.3.4
   6 H2O + 2 Protoporphyrin => 3 O2 + 2 ProtoporphyrinogenIX  (cytosol)

10. Coproporphyrinogen:oxygen oxidoreductase(decarboxylating), EC 1.3.3.3
   2 H2O + 2 CO2 + ProtoporphyrinogenIX => O2 + 2 H+ + CoproporphyrinogenIII  (cytosol)

11. Uroporphyrinogen-III carboxy-lyase, EC 4.1.1.37
   4 CO2 + CoproporphyrinogenIII => 4 H+ + UroporphyrinogenIII  (cytosol)

12. S-Adenosyl-L-methionine:uroporphyrin-III C-methyltransferase, EC 2.1.1.107
   2 S-Adenosyl-L-methionine + UroporphyrinogenIII => 2 S-Adenosyl-homocysteine + H+ + Precorrin 2  (cytosol)

13. S-Adenosyl-L-methionine:uroporphyrin-III C-methyltransferase, EC 1.3.1.76
   NAD + Precorrin 2 => NADH + 2 H+ + Sirohydrochlorin  (cytosol)

14. S-Adenosyl-L-methionine:uroporphyrin-III C-methyltransferase, EC 4.99.1.4
   Sirohydrochlorin + Fe2+ => 2 H+ + Siroheme  (cytosol)

Genes: 1598__SBML_DOT[SBML_DOT__peg_._1021, 1598__SBML_DOT[SBML_DOT__peg_._1421